Pathway: Biosynthesis of cofactors - Proteiniphilum saccharofermentans (part 1 of 2)
KEGG pathway psac01240
Organism: Proteiniphilum saccharofermentans (Prokaryotes > Bacteria > Bacteroidota > Proteiniphilum)
The steps and any description are KEGG's general ones. This genome's genes are matched to them by orthology.
Class: Pathway map

[Cobalamin biosynthesis, cobyrinate a,c-diamide => cobalamin (module M00122, complete in this genome)]
1) Cob(II)yrinate a,c diamide => Adenosyl cobyrinate a,c diamide. 2 ATP + 2 Cob(II)yrinate a,c diamide + [Reduced NADPH---hemoprotein reductase] <=> 2 Triphosphate + 2 Adenosyl cobyrinate a,c diamide + [Oxidized NADPH---hemoprotein reductase] (R12184, EC 2.5.1.17). Catalysed by cob(I)alamin adenosyltransferase: PSM36_3372; cob(I)alamin adenosyltransferase: PSM36_1130.
2) Adenosyl cobyrinate a,c diamide => Adenosyl cobyrinate hexaamide. Adenosyl cobyrinate a,c diamide + 4 L-Glutamine + 4 ATP + 4 H2O <=> Adenosyl cobyrinate hexaamide + 4 L-Glutamate + 4 Orthophosphate + 4 ADP (R05225, EC 6.3.5.10). Catalysed by adenosylcobyric acid synthase: cobQ (PSM36_1122).
3) Adenosyl cobyrinate hexaamide => Adenosyl cobinamide. ATP + Adenosyl cobyrinate hexaamide + (R)-1-Aminopropan-2-ol <=> ADP + Orthophosphate + Adenosyl cobinamide (R07302, EC 6.3.1.10). Catalysed by adenosylcobinamide-phosphate synthase: PSM36_1120.
4) Adenosyl cobinamide => Adenosyl cobinamide phosphate. Adenosyl cobinamide + ATP <=> Adenosyl cobinamide phosphate + ADP (R05221, EC 2.7.1.156). Catalysed by adenosylcobinamide kinase / adenosylcobinamide-phosphate guanylyltransferase: PSM36_1126. Alternatively: Adenosyl cobinamide + GTP <=> Adenosyl cobinamide phosphate + GDP (R06558, EC 2.7.1.156). Catalysed by adenosylcobinamide kinase / adenosylcobinamide-phosphate guanylyltransferase: PSM36_1126.
  Alternative to steps 3-4: Adenosyl cobyrinate hexaamide => Adenosyl cobinamide phosphate. Adenosyl cobyrinate hexaamide + D-1-Aminopropan-2-ol O-phosphate + ATP <=> Adenosyl cobinamide phosphate + ADP + Orthophosphate (R06529, EC 6.3.1.10). Catalysed by adenosylcobinamide-phosphate synthase: PSM36_1120.
5) Adenosyl cobinamide phosphate => Adenosine-GDP-cobinamide. Adenosyl cobinamide phosphate + GTP <=> Adenosine-GDP-cobinamide + Diphosphate (R05222, EC 2.7.7.62). Catalysed by adenosylcobinamide kinase / adenosylcobinamide-phosphate guanylyltransferase: PSM36_1126.
6) New starting compound: Dimethylbenzimidazole => N1-(5-Phospho-alpha-D-ribosyl)-5,6-dimethylbenzimidazole. Nicotinate D-ribonucleotide + Dimethylbenzimidazole <=> Nicotinate + N1-(5-Phospho-alpha-D-ribosyl)-5,6-dimethylbenzimidazole + H+ (R04148, EC 2.4.2.21). Catalysed by nicotinate-nucleotide--dimethylbenzimidazole phosphoribosyltransferase: cobT (PSM36_1125).
7) N1-(5-Phospho-alpha-D-ribosyl)-5,6-dimethylbenzimidazole => alpha-Ribazole. N1-(5-Phospho-alpha-D-ribosyl)-5,6-dimethylbenzimidazole + H2O <=> alpha-Ribazole + Orthophosphate (R04594, EC 3.1.3.73). Catalysed by alpha-ribazole phosphatase: PSM36_1123.
8) Adenosine-GDP-cobinamide + alpha-Ribazole => Cobamide coenzyme. Cobamide coenzyme + GMP <=> Adenosine-GDP-cobinamide + alpha-Ribazole (R05223, EC 2.7.8.26). Catalysed by adenosylcobinamide-GDP ribazoletransferase: PSM36_1124.

[Tetrahydrofolate biosynthesis, GTP => THF (module M00126, complete in this genome)]
1) GTP => Formamidopyrimidine nucleoside triphosphate. GTP + H2O <=> Formamidopyrimidine nucleoside triphosphate (R00428, EC 3.5.4.16). Catalysed by GTP cyclohydrolase IA: folE (PSM36_2404).
2) Formamidopyrimidine nucleoside triphosphate => 2,5-Diaminopyrimidine nucleoside triphosphate. Formamidopyrimidine nucleoside triphosphate + H2O <=> 2,5-Diaminopyrimidine nucleoside triphosphate + Formate (R05046, EC 3.5.4.16). Catalysed by GTP cyclohydrolase IA: folE.
3) 2,5-Diaminopyrimidine nucleoside triphosphate <=> 2,5-Diamino-6-(5'-triphosphoryl-3',4'-trihydroxy-2'-oxopentyl)-amino-4-oxopyrimidine (R05048, EC 3.5.4.16). Catalysed by GTP cyclohydrolase IA: folE.
4) 2,5-Diamino-6-(5'-triphosphoryl-3',4'-trihydroxy-2'-oxopentyl)-amino-4-oxopyrimidine => 7,8-Dihydroneopterin 3'-triphosphate. 7,8-Dihydroneopterin 3'-triphosphate + H2O <=> 2,5-Diamino-6-(5'-triphosphoryl-3',4'-trihydroxy-2'-oxopentyl)-amino-4-oxopyrimidine (R04639, EC 3.5.4.16). Catalysed by GTP cyclohydrolase IA: folE.
5) 7,8-Dihydroneopterin 3'-triphosphate => Dihydroneopterin phosphate. Reaction R04638. No gene is listed for this step.
6) Dihydroneopterin phosphate => 7,8-Dihydroneopterin. Reaction R04621. No gene is listed for this step.
  Alternative to steps 5-6: 7,8-Dihydroneopterin 3'-triphosphate => 7,8-Dihydroneopterin. 7,8-Dihydroneopterin 3'-triphosphate + 3 H2O <=> 7,8-Dihydroneopterin + 3 Orthophosphate (R04620, EC 3.1.3.1). Catalysed by alkaline phosphatase: PSM36_0036, PSM36_0253.
7) 7,8-Dihydroneopterin => 6-(Hydroxymethyl)-7,8-dihydropterin. 7,8-Dihydroneopterin <=> Glycolaldehyde + 6-(Hydroxymethyl)-7,8-dihydropterin (R03504, EC 4.1.2.25). Catalysed by 7,8-dihydroneopterin aldolase/epimerase/oxygenase: PSM36_2767.
8) 6-(Hydroxymethyl)-7,8-dihydropterin => 6-Hydroxymethyl-7,8-dihydropterin diphosphate. ATP + 6-(Hydroxymethyl)-7,8-dihydropterin <=> AMP + 6-Hydroxymethyl-7,8-dihydropterin diphosphate (R03503, EC 2.7.6.3). Catalysed by 2-amino-4-hydroxy-6-hydroxymethyldihydropteridine diphosphokinase: PSM36_1833, PSM36_2082.
9) From the product of step 7: 6-(Hydroxymethyl)-7,8-dihydropterin => Dihydropteroate. 6-(Hydroxymethyl)-7,8-dihydropterin + 4-Aminobenzoate <=> Dihydropteroate + H2O (R03066, EC 2.5.1.15). Catalysed by dihydropteroate synthase: PSM36_0349.
10) From the product of step 8: 6-Hydroxymethyl-7,8-dihydropterin diphosphate => Dihydropteroate. 6-Hydroxymethyl-7,8-dihydropterin diphosphate + 4-Aminobenzoate <=> Diphosphate + Dihydropteroate (R03067, EC 2.5.1.15). Catalysed by dihydropteroate synthase: PSM36_0349.
11) Dihydropteroate => Dihydrofolate. ATP + Dihydropteroate + L-Glutamate <=> ADP + Orthophosphate + Dihydrofolate (R02237, EC 6.3.2.12, 6.3.2.17). Catalysed by dihydrofolate synthase / folylpolyglutamate synthase: PSM36_2004.
12) Dihydrofolate <=> Tetrahydrofolate. Tetrahydrofolate + NAD+ <=> Dihydrofolate + NADH + H+ (R00936, EC 1.5.1.3). Catalysed by dihydrofolate reductase: PSM36_2009. Alternatively: Tetrahydrofolate + NADP+ <=> Dihydrofolate + NADPH + H+ (R00939, EC 1.5.1.3). Catalysed by dihydrofolate reductase: PSM36_2009.

[De novo pyrimidine biosynthesis, glutamine (+ PRPP) => UMP (module M00051, complete in this genome)]
1) L-Glutamine => Carbamoyl phosphate. 2 ATP + L-Glutamine + HCO3- + H2O <=> 2 ADP + Orthophosphate + L-Glutamate + Carbamoyl phosphate (R00575, EC 6.3.5.5). Catalysed by carbamoyl-phosphate synthase large subunit: arg4 (PSM36_1668), pyr1-3 (PSM36_1669); carbamoyl-phosphate synthase small subunit: CPA1 (PSM36_1667).
2) Carbamoyl phosphate => N-Carbamoyl-L-aspartate. Carbamoyl phosphate + L-Aspartate <=> Orthophosphate + N-Carbamoyl-L-aspartate (R01397, EC 2.1.3.2). Catalysed by aspartate carbamoyltransferase catalytic subunit: pyrB (PSM36_2038); aspartate carbamoyltransferase regulatory subunit: pyrI (PSM36_2039).
3) N-Carbamoyl-L-aspartate => (S)-Dihydroorotate. (S)-Dihydroorotate + H2O <=> N-Carbamoyl-L-aspartate (R01993, EC 3.5.2.3). Catalysed by dihydroorotase: PSM36_2472.
4) (S)-Dihydroorotate => Orotate. (S)-Dihydroorotate + Fumarate <=> Orotate + Succinate (R01867, EC 1.3.98.1). Catalysed by dihydroorotate dehydrogenase (fumarate): PSM36_0452, PSM36_3125. Alternatively: (S)-Dihydroorotate + NAD+ <=> Orotate + H+ + NADH (R01869, EC 1.3.1.14). Catalysed by dihydroorotate dehydrogenase electron transfer subunit: PSM36_1864; dihydroorotate dehydrogenase (NAD+) catalytic subunit: pyrD (PSM36_1863).
5) Orotate + 5-Phospho-alpha-D-ribose 1-diphosphate => Orotidine 5'-phosphate. Orotidine 5'-phosphate + Diphosphate <=> Orotate + 5-Phospho-alpha-D-ribose 1-diphosphate (R01870, EC 2.4.2.10). Catalysed by orotate phosphoribosyltransferase: pyrE (PSM36_3360).
6) Orotidine 5'-phosphate => UMP. Orotidine 5'-phosphate <=> UMP + CO2 (R00965, EC 4.1.1.23). Catalysed by orotidine-5'-phosphate decarboxylase: pyrF (PSM36_1842).

[NAD biosynthesis, aspartate => quinolinate => NAD (module M00115, complete in this genome)]
1) L-Aspartate => Iminoaspartate. L-Aspartate + Oxygen <=> Iminoaspartate + Hydrogen peroxide (R00481, EC 1.4.3.16). Catalysed by L-aspartate oxidase: nadB (PSM36_0348). Alternatively: L-Aspartate + NAD+ <=> Iminoaspartate + NADH + H+ (R07410, EC 1.4.1.21). Catalysed by aspartate dehydrogenase: PSM36_0473. Alternatively: L-Aspartate + NADP+ <=> Iminoaspartate + NADPH + H+ (R07407, EC 1.4.1.21). Catalysed by aspartate dehydrogenase: PSM36_0473.
2) Iminoaspartate => Quinolinate. Quinolinate + 2 H2O + Orthophosphate <=> Iminoaspartate + Glycerone phosphate (R04292, EC 2.5.1.72). Catalysed by quinolinate synthase: nadA (PSM36_0003).
3) Quinolinate => Nicotinate D-ribonucleotide. Nicotinate D-ribonucleotide + Diphosphate + CO2 <=> Quinolinate + 5-Phospho-alpha-D-ribose 1-diphosphate (R03348, EC 2.4.2.19). Catalysed by nicotinate-nucleotide pyrophosphorylase (carboxylating): PSM36_2635.
4) Nicotinate D-ribonucleotide => Deamino-NAD+. ATP + Nicotinate D-ribonucleotide <=> Diphosphate + Deamino-NAD+ (R03005, EC 2.7.7.18). Catalysed by nicotinate-nucleotide adenylyltransferase: nadD (PSM36_0694).
5) Deamino-NAD+ => NAD+. ATP + Deamino-NAD+ + L-Glutamine + H2O <=> AMP + Diphosphate + NAD+ + L-Glutamate (R00257, EC 6.3.5.1). Catalysed by NAD+ synthase (glutamine-hydrolysing): PSM36_3080.

[Pyrimidine ribonucleotide biosynthesis, UMP => UDP/UTP,CDP/CTP (module M00052, complete in this genome)]
1) UMP <=> UDP. ATP + UMP <=> ADP + UDP (R00158, EC 2.7.4.22). Catalysed by uridylate kinase: pyrH (PSM36_0666).
2) UDP <=> UTP. ATP + UDP <=> ADP + UTP (R00156, EC 2.7.4.6). Catalysed by nucleoside-diphosphate kinase: ndk (PSM36_2410).
3) UTP => CTP. ATP + UTP + Ammonia <=> ADP + Orthophosphate + CTP (R00571, EC 6.3.4.2). Catalysed by CTP synthase: pyrG (PSM36_1352). Alternatively: ATP + UTP + L-Glutamine + H2O <=> ADP + Orthophosphate + CTP + L-Glutamate (R00573, EC 6.3.4.2). Catalysed by CTP synthase: pyrG.
4) CTP <=> CDP. ATP + CDP <=> ADP + CTP (R00570, EC 2.7.4.6). Catalysed by nucleoside-diphosphate kinase: ndk.

[Coenzyme A biosynthesis, pantothenate => CoA (module M00120, complete in this genome)]
1) Pantothenate => D-4'-Phosphopantothenate. ATP + Pantothenate <=> ADP + D-4'-Phosphopantothenate (R03018, EC 2.7.1.33). Catalysed by type I pantothenate kinase: coaA (PSM36_0994).
2) D-4'-Phosphopantothenate => (R)-4'-Phosphopantothenoyl-L-cysteine. CTP + D-4'-Phosphopantothenate + L-Cysteine <=> CMP + Diphosphate + (R)-4'-Phosphopantothenoyl-L-cysteine (R04231, EC 6.3.2.5). Catalysed by phosphopantothenoylcysteine decarboxylase / phosphopantothenate---cysteine ligase: coaBC (PSM36_2125).
3) (R)-4'-Phosphopantothenoyl-L-cysteine => Pantetheine 4'-phosphate. (R)-4'-Phosphopantothenoyl-L-cysteine <=> Pantetheine 4'-phosphate + CO2 (R03269, EC 4.1.1.36). Catalysed by phosphopantothenoylcysteine decarboxylase / phosphopantothenate---cysteine ligase: coaBC.
4) Pantetheine 4'-phosphate => Dephospho-CoA. ATP + Pantetheine 4'-phosphate <=> Diphosphate + Dephospho-CoA (R03035, EC 2.7.7.3). Catalysed by pantetheine-phosphate adenylyltransferase: coaD (PSM36_0162).
5) Dephospho-CoA => CoA. ATP + Dephospho-CoA <=> ADP + CoA (R00130, EC 2.7.1.24). Catalysed by dephospho-CoA kinase: PSM36_3294.

[Adenine ribonucleotide biosynthesis, IMP => ADP,ATP (module M00049, complete in this genome)]
1) IMP => N6-(1,2-Dicarboxyethyl)-AMP. GTP + IMP + L-Aspartate <=> GDP + Orthophosphate + N6-(1,2-Dicarboxyethyl)-AMP (R01135, EC 6.3.4.4). Catalysed by adenylosuccinate synthase: purA (PSM36_1415).
2) N6-(1,2-Dicarboxyethyl)-AMP => AMP. N6-(1,2-Dicarboxyethyl)-AMP <=> Fumarate + AMP (R01083, EC 4.3.2.2). Catalysed by adenylosuccinate lyase: purB (PSM36_1802).
3) AMP => ADP. ATP + AMP <=> 2 ADP (R00127, EC 2.7.4.3). Catalysed by adenylate kinase: adk (PSM36_0392).
4) ADP => ATP. ATP + NDP <=> ADP + Nucleoside triphosphate (R00331, EC 2.7.4.6). Catalysed by nucleoside-diphosphate kinase: ndk.

[C1-unit interconversion, prokaryotes (module M00140, complete in this genome)]
1) Tetrahydrofolate => 5,10-Methylenetetrahydrofolate. 5,10-Methylenetetrahydrofolate + Glycine + H2O <=> Tetrahydrofolate + L-Serine (R00945, EC 2.1.2.1). Catalysed by glycine hydroxymethyltransferase: glyA (PSM36_2649).
2) 5,10-Methylenetetrahydrofolate <=> 5,10-Methenyltetrahydrofolate. 5,10-Methylenetetrahydrofolate + NADP+ <=> 5,10-Methenyltetrahydrofolate + NADPH (R01220, EC 1.5.1.5). Catalysed by methylenetetrahydrofolate dehydrogenase (NADP+) / methenyltetrahydrofolate cyclohydrolase: folD (PSM36_1021).
3) 5,10-Methenyltetrahydrofolate <=> 10-Formyltetrahydrofolate. 5,10-Methenyltetrahydrofolate + H2O <=> 10-Formyltetrahydrofolate + H+ (R01655, EC 3.5.4.9). Catalysed by methylenetetrahydrofolate dehydrogenase (NADP+) / methenyltetrahydrofolate cyclohydrolase: folD; methenyltetrahydrofolate cyclohydrolase: PSM36_1612.
4) 10-Formyltetrahydrofolate => Tetrahydrofolate. Tetrahydrofolate + Formate + ATP <=> ADP + Orthophosphate + 10-Formyltetrahydrofolate (R00943, EC 6.3.4.3). Catalysed by formate--tetrahydrofolate ligase: fhs (PSM36_1283).

[Lipoic acid biosynthesis, plants and bacteria, octanoyl-ACP => dihydrolipoyl-E2/H (module M00881, complete in this genome)]
1) Octanoyl-[acp] => [Lipoyl-carrier protein E2]-N6-octanoyl-L-lysine. Octanoyl-[acp] + Lipoyl-carrier protein E2 <=> [Lipoyl-carrier protein E2]-N6-octanoyl-L-lysine + Acyl-carrier protein (R12427, EC 2.3.1.181). Catalysed by lipoyl(octanoyl) transferase: lipB (PSM36_3337).
2) [Lipoyl-carrier protein E2]-N6-octanoyl-L-lysine => Enzyme N6-(dihydrolipoyl)lysine. [Lipoyl-carrier protein E2]-N6-octanoyl-L-lysine + [Fe-S] cluster scaffold protein carrying a [4Fe-4S]2+ cluster + 2 S-Adenosyl-L-methionine + 2 Reduced [2Fe-2S] ferredoxin + 8 H+ <=> Enzyme N6-(dihydrolipoyl)lysine + [Fe-S] cluster scaffold protein + 2 Hydrogen sulfide + 4 Fe2+ + 2 L-Methionine + 2 5'-Deoxyadenosine + 2 Oxidized [2Fe-2S] ferredoxin (R12423, EC 2.8.1.8). Catalysed by lipoyl synthase: lipA (PSM36_3336).
3) From the substrate of step 1: Octanoyl-[acp] => [Glycine cleavage system H]-N6-octanoyl-L-lysine. Octanoyl-[acp] + Glycine cleavage system H <=> [Glycine cleavage system H]-N6-octanoyl-L-lysine + Acyl-carrier protein (R12428, EC 2.3.1.181). Catalysed by lipoyl(octanoyl) transferase: lipB.
4) [Glycine cleavage system H]-N6-octanoyl-L-lysine => Dihydrolipoylprotein. [Glycine cleavage system H]-N6-octanoyl-L-lysine + [Fe-S] cluster scaffold protein carrying a [4Fe-4S]2+ cluster + 2 S-Adenosyl-L-methionine + 2 Reduced [2Fe-2S] ferredoxin + 8 H+ <=> Dihydrolipoylprotein + [Fe-S] cluster scaffold protein + 2 Hydrogen sulfide + 4 Fe2+ + 2 L-Methionine + 2 5'-Deoxyadenosine + 2 Oxidized [2Fe-2S] ferredoxin (R12424, EC 2.8.1.8). Catalysed by lipoyl synthase: lipA.

[Riboflavin biosynthesis, plants and bacteria, GTP => riboflavin/FMN/FAD (module M00125, partly present)]
1) GTP => 2,5-Diamino-6-(5-phospho-D-ribosylamino)pyrimidin-4(3H)-one. GTP + 4 H2O <=> Formate + 2,5-Diamino-6-(5-phospho-D-ribosylamino)pyrimidin-4(3H)-one + 2 Orthophosphate (R00425, EC 3.5.4.25). Catalysed by 3,4-dihydroxy 2-butanone 4-phosphate synthase / GTP cyclohydrolase II: PSM36_1739.
2) 2,5-Diamino-6-(5-phospho-D-ribosylamino)pyrimidin-4(3H)-one => 5-Amino-6-(5'-phosphoribosylamino)uracil. 2,5-Diamino-6-(5-phospho-D-ribosylamino)pyrimidin-4(3H)-one + H2O <=> 5-Amino-6-(5'-phosphoribosylamino)uracil + Ammonia (R03459, EC 3.5.4.26). Catalysed by diaminohydroxyphosphoribosylaminopyrimidine deaminase / 5-amino-6-(5-phosphoribosylamino)uracil reductase: PSM36_3356.
3) 5-Amino-6-(5'-phosphoribosylamino)uracil => 5-Amino-6-(5'-phospho-D-ribitylamino)uracil. 5-Amino-6-(5'-phospho-D-ribitylamino)uracil + NADP+ <=> 5-Amino-6-(5'-phosphoribosylamino)uracil + NADPH + H+ (R03458, EC 1.1.1.193). Catalysed by diaminohydroxyphosphoribosylaminopyrimidine deaminase / 5-amino-6-(5-phosphoribosylamino)uracil reductase: PSM36_3356.
4) 5-Amino-6-(5'-phospho-D-ribitylamino)uracil => 5-Amino-6-(1-D-ribitylamino)uracil. Reaction R07280. No gene is listed for this step.
5) New starting compound: D-Ribulose 5-phosphate => L-3,4-Dihydroxybutan-2-one 4-phosphate. D-Ribulose 5-phosphate <=> L-3,4-Dihydroxybutan-2-one 4-phosphate + Formate (R07281, EC 4.1.99.12). Catalysed by 3,4-dihydroxy 2-butanone 4-phosphate synthase / GTP cyclohydrolase II: PSM36_1739.
6) 5-Amino-6-(1-D-ribitylamino)uracil + L-3,4-Dihydroxybutan-2-one 4-phosphate => 6,7-Dimethyl-8-(D-ribityl)lumazine. 5-Amino-6-(1-D-ribitylamino)uracil + L-3,4-Dihydroxybutan-2-one 4-phosphate <=> 6,7-Dimethyl-8-(D-ribityl)lumazine + 2 H2O + Orthophosphate (R04457, EC 2.5.1.78). Catalysed by 6,7-dimethyl-8-ribityllumazine synthase: PSM36_0675.
7) 6,7-Dimethyl-8-(D-ribityl)lumazine => Riboflavin. 2 6,7-Dimethyl-8-(D-ribityl)lumazine <=> Riboflavin + 5-Amino-6-(1-D-ribitylamino)uracil (R00066, EC 2.5.1.9). Catalysed by riboflavin synthase: PSM36_3003.
8) Riboflavin => FMN. ATP + Riboflavin <=> ADP + FMN (R00549, EC 2.7.1.26). Catalysed by riboflavin kinase / FMN adenylyltransferase: PSM36_0411.
9) FMN => FAD. ATP + FMN <=> Diphosphate + FAD (R00161, EC 2.7.7.2). Catalysed by riboflavin kinase / FMN adenylyltransferase: PSM36_0411.

[Pimeloyl-ACP biosynthesis, BioC-BioH pathway, malonyl-ACP => pimeloyl-ACP (module M00572, partly present)]
1) Malonyl-[acyl-carrier protein] => Malonyl-[acp] methyl ester. Reaction R09543. No gene is listed for this step.
2) Malonyl-[acp] methyl ester => 3-Ketoglutaryl-[acp] methyl ester. Malonyl-[acp] methyl ester + Malonyl-[acyl-carrier protein] <=> 3-Ketoglutaryl-[acp] methyl ester + CO2 + Acyl-carrier protein (R10115, EC 2.3.1.179, 2.3.1.41). Catalysed by 3-oxoacyl-[acyl-carrier-protein] synthase I: PSM36_2789; 3-oxoacyl-[acyl-carrier-protein] synthase II: fabF (PSM36_0258), PSM36_0569, PSM36_2780.
3) 3-Ketoglutaryl-[acp] methyl ester => 3-Hydroxyglutaryl-[acp] methyl ester. 3-Ketoglutaryl-[acp] methyl ester + NADPH + H+ <=> 3-Hydroxyglutaryl-[acp] methyl ester + NADP+ (R10116, EC 1.1.1.100). Catalysed by 3-oxoacyl-[acyl-carrier protein] reductase: PSM36_0570, fabG1 (PSM36_1654), fabG3 (PSM36_2790).
4) 3-Hydroxyglutaryl-[acp] methyl ester => Enoylglutaryl-[acp] methyl ester. 3-Hydroxyglutaryl-[acp] methyl ester <=> Enoylglutaryl-[acp] methyl ester + H2O (R10117, EC 4.2.1.59). Catalysed by 3-hydroxyacyl-[acyl-carrier-protein] dehydratase: PSM36_0567, PSM36_2775.
5) Enoylglutaryl-[acp] methyl ester => Glutaryl-[acp] methyl ester. Enoylglutaryl-[acp] methyl ester + NADPH + H+ <=> Glutaryl-[acp] methyl ester + NADP+ (R10118, EC 1.3.1.10). Catalysed by enoyl-[acyl-carrier protein] reductase I: PSM36_3448.
6) Glutaryl-[acp] methyl ester => 3-Ketopimeloyl-[acp] methyl ester. Glutaryl-[acp] methyl ester + Malonyl-[acyl-carrier protein] <=> 3-Ketopimeloyl-[acp] methyl ester + CO2 + Acyl-carrier protein (R10119, EC 2.3.1.179, 2.3.1.41). Catalysed by 3-oxoacyl-[acyl-carrier-protein] synthase I: PSM36_2789; 3-oxoacyl-[acyl-carrier-protein] synthase II: fabF, PSM36_0569, PSM36_2780.
7) 3-Ketopimeloyl-[acp] methyl ester => 3-Hydroxypimeloyl-[acp] methyl ester. 3-Ketopimeloyl-[acp] methyl ester + NADPH + H+ <=> 3-Hydroxypimeloyl-[acp] methyl ester + NADP+ (R10120, EC 1.1.1.100). Catalysed by 3-oxoacyl-[acyl-carrier protein] reductase: PSM36_0570, fabG1, fabG3.
8) 3-Hydroxypimeloyl-[acp] methyl ester => Enoylpimeloyl-[acp] methyl ester. 3-Hydroxypimeloyl-[acp] methyl ester <=> Enoylpimeloyl-[acp] methyl ester + H2O (R10121, EC 4.2.1.59). Catalysed by 3-hydroxyacyl-[acyl-carrier-protein] dehydratase: PSM36_0567, PSM36_2775.
